# Naphthalene degradation - Bifidobacterium animalis subsp. lactis AD011
KEGG pathway bla00626
Organism: Bifidobacterium animalis subsp. lactis AD011 (Prokaryotes > Bacteria > Actinomycetota > Bifidobacterium)
The steps and any description are KEGG's general ones. This genome's genes are matched to them by orthology.
Class: Metabolism > Xenobiotics biodegradation and metabolism

## Reactions
* 1-Hydroxymethylnaphthalene => 1-Naphthaldehyde. 1-Hydroxymethylnaphthalene + NAD+ <=> 1-Naphthaldehyde + NADH + H+ (R06917, EC 1.1.1.1). Catalysed by acetaldehyde dehydrogenase / alcohol dehydrogenase: adh (BLA_0358).
* (2-Naphthyl)methanol => 2-Naphthaldehyde. (2-Naphthyl)methanol + NAD+ <=> 2-Naphthaldehyde + NADH + H+ (R06927, EC 1.1.1.1). Catalysed by acetaldehyde dehydrogenase / alcohol dehydrogenase: adh.
